1496.6004.PATRIC.KEGGprot.bhi (csbl/cdifficile_diet_interactions): Porphyrin and chlorophyll metabolism
Organism: an organism or community that the file does not name
39 reactions and 45 genes.
The model file names no subsystems; reactions are grouped by the subsystem or pathway that their identifiers have in BiGG, VMH, KEGG or MetaCyc, so a group may be only a fragment of its pathway.
Gene identifiers with a prefix, such as cdc:CD196_1655, appear to be sequence matches in KEGG and can belong to other species.

- UroporphyrinogenI + 4 H+ -> CoproporphyrinogenI + 4 CO2 in the cytosol. RXN-10642 (EC 4.1.1.37), encoded by cdc:CD196_1655.
- L-Glutamate1-semialdehyde <-> 5-Aminolevulinate in the cytosol. (S)-4-Amino-5-oxopentanoate 4,5-aminomutase (EC 5.4.3.8), encoded by ncn:BZZ01_15460.
- 2 5-Aminolevulinate -> 2 H2O + H+ + Porphobilinogen in the cytosol. 5-Aminolevulinate hydro-lyase(adding 5-aminolevulinate and (EC 4.2.1.24), encoded by cdf:CD630_34190.
- 4 Porphobilinogen + H2O -> Hydroxymethylbilane + 4 NH3 in the cytosol. (4-[2-carboxyethyl]-3-[carboxymethyl]pyrrol-2-yl)methyltransferase (hydrolysing) (EC 2.5.1.61, 4.3.1.8), encoded by cdc:CD196_3197.
- Hydroxymethylbilane <-> H2O + UroporphyrinogenIII in the cytosol. Hydroxymethylbilane hydro-lyase(cyclizing) (EC 4.2.1.75), encoded by ial:IALB_0540 or cdf:CD630_34200.
- UroporphyrinogenIII + 4 H+ -> CoproporphyrinogenIII + 4 CO2 in the cytosol. Uroporphyrinogen Iii Decarboxylase (EC 4.1.1.37), encoded by cdc:CD196_1655.
- 2 S-Adenosyl-L-methionine + CoproporphyrinogenIII <-> 2 5'-Deoxyadenosine + 2 CO2 + 2 L-Methionine + ProtoporphyrinogenIX in the cytosol. Coproporphyrinogen-Iii:S-Adenosyl-L-Methionine Oxidoreductase(Decarboxylating) (EC 1.3.98.3, 1.3.99.22), encoded by dca:Desca_0473 or roc:HF520_03170 or hcv:FTV88_0524 or grl:LPB144_08830.
- ProtoporphyrinogenIX + 3 mql7 <-> Protoporphyrin + 3 Menaquinol in the cytosol. protoporphyrinogen IX:menaquinone oxidoreductase (EC 1.3.5.3), encoded by cdf:CD630_16790 or mhaz:BHR79_08075.
- Mg + H2O + ATP + Protoporphyrin <-> Mg-protoporphyrin IX + ADP + Phosphate + 3 H+ in the cytosol. Magnesium-protoporphyrin IX chelatase (EC 6.6.1.1), encoded by cyb:CYB_0714.
- 2 S-Adenosyl-L-methionine + UroporphyrinogenIII <-> 2 S-Adenosyl-homocysteine + H+ + Precorrin 2 in the cytosol. Uroporphyrinogen Methyltransferase (EC 2.1.1.107), encoded by cdf:CD630_34200.
- Cobalt-precorrin 5B + S-Adenosyl-L-methionine <-> Cobalt-precorrin 6 + S-Adenosyl-homocysteine + H+ in the cytosol. S-Adenosyl-L-Methionine:Cobalt-Precorrin-5B (C1)-Methyltransferase (EC 2.1.1.195), encoded by fpa:FPR_29210 or pth:PTH_0951 or fpr:FP2_02770 or shi:Shel_21220 or cdf:CD630_34290.
- Precorrin 3B + S-Adenosyl-L-methionine <-> Precorrin 4 + S-Adenosyl-homocysteine + 2 H+ in the cytosol. S-Adenosyl-L-methionine:precorrin-3B C17-methyltransferase (EC 2.1.1.131), encoded by fgo:C4N16_00305 or cdc:CD196_3200.
- Cobalt-precorrin 3 + S-Adenosyl-L-methionine <-> Cobalt-precorrin 4 + S-Adenosyl-homocysteine + H+ in the cytosol. precorrin-3B C17-methyltransferase (EC 2.1.1.131), encoded by fgo:C4N16_00305 or cdc:CD196_3200.
- S-Adenosyl-L-methionine + Precorrin 4 <-> Precorrin 5 + S-Adenosyl-homocysteine + H+ in the cytosol. S-adenosyl-L-methionine:precorrin-4 C11 methyltransferase (EC 2.1.1.133), encoded by cdf:CD630_34260.
- S-Adenosyl-L-methionine + Cobalt-precorrin 4 <-> S-Adenosyl-homocysteine + Cobalt-precorrin 5 in the cytosol. Precorrin-4 C11-Methyltransferase (EC 2.1.1.133), encoded by cdf:CD630_34260.
- Cobalt-precorrin 5 + H2O <-> H+ + Acetaldehyde + Cobalt-precorrin 5B in the cytosol. Cobalt-Precorrin5A Hydrolase (EC 3.7.1.12), encoded by cdf:CD630_34250.
- NADPH + 2 H+ + Cobalt-precorrin 6 <-> Cobalt-precorrin 6B + NADP in the cytosol. precorrin-6A reductase (EC 1.3.1.54), encoded by cdf:CD630_34230.
- Precorrin 2 + NAD <-> NADH + 2 H+ + Sirohydrochlorin in the cytosol. S-Adenosyl-L-methionine:uroporphyrin-III C-methyltransferase (EC 1.3.1.76), encoded by cdf:CD630_34180.
- Sirohydrochlorin + Fe2+ <-> Siroheme + 2 H+ in the cytosol. Sirohydrochlorin Ferrochelatase (EC 4.99.1.4), encoded by cdf:CD630_34180.
- Co2+ + Sirohydrochlorin <-> Cobalt-precorrin 2 + 2 H+ in the cytosol. Anaerobic Cobalt Chelatase (EC 4.99.1.3), encoded by kal:KALB_1452 or cdf:CD630_34220.
- O2 + 4 H+ + 4 Fe2+ <-> 4 fe3 + 2 H2O in the cytosol. Ferroxidase, Iron Ii:Oxygen Oxidoreductase (EC 1.16.3.1), encoded by cdf:CD630_28650 or tep:TepRe1_0133 or hcv:FTV88_2344 or saci:Sinac_7157.
- ATP + L-Threonine <-> L-Threonine phosphate + ADP + H+ in the cytosol. threonine-phosphate synthase (EC 2.7.1.-, 2.7.1.177), encoded by cdf:CD630_34310.
- L-Threonine phosphate + H+ -> CO2 + (R)-1-Aminopropan-2-yl phosphate in the cytosol. L-threonine-O-3-phosphate carboxy-lyase (EC 4.1.1.81), encoded by cdf:CD630_34320 or cdf:CD630_26920.
- (R)-1-Aminopropan-2-yl phosphate + Adenosylcobyric acid + ATP <-> Adenosyl cobinamide phosphate + ADP + Phosphate + H+ in the cytosol. Adenosylcobinamide-Phosphate Synthase (EC 6.3.1.10), encoded by thv:ADU37_CDS17790 or cdc:CD196_3209.
- GTP + Adenosyl cobinamide <-> GDP + H+ + Adenosyl cobinamide phosphate in the cytosol. rxn04413 (EC 2.7.1.156), encoded by cdf:CD630_34380.
- GTP + Adenosyl cobinamide phosphate <-> Adenosylcobinamide-GDP + PPi in the cytosol. Adenosyl cobinamide phosphate guanyltransferase (EC 2.7.7.62), encoded by cdf:CD630_34380.
- Adenosylcobinamide-GDP + alpha-Ribazole <-> Calomide + H+ + GMP in the cytosol. Cobs (EC 2.7.8.26), encoded by cdf:CD630_34370.
- Cbl + ATP <-> Calomide + Triphosphate in the cytosol. Atp:Cob(I)Alamin Co-Beta-Adenosyltransferase (EC 2.5.1.17), encoded by cdf:CD630_19190.
- Adenosyl cobinamide + ATP <-> Adenosyl cobinamide phosphate + ADP + H+ in the cytosol. Adenosyl cobinamide kinase (EC 2.7.1.156), encoded by cdf:CD630_34380.
- Cobalt-precorrin 8 <-> Cobyrinate + H+ in the cytosol. precorrin-8X methylmutase (EC 5.4.1.2, 5.4.99.60), encoded by cdf:CD630_34300.
- 2 H2O + 2 ATP + 2 L-Glutamine + Cobyrinate <-> 2 ADP + 2 Phosphate + 2 L-Glutamate + 2 H+ + Cob(II)yrinate diamide in the cytosol. Cobyrinate:L-Glutamine Amido-Ligase (Adp-Forming) (EC 6.3.5.11), encoded by cdc:CD196_3210.
- 2 H2O + 2 ATP + 2 L-Glutamine + Hydrogenobyrinate <-> 2 ADP + 2 Phosphate + 2 L-Glutamate + 2 H+ + Hydrogenobyrinate diamide in the cytosol. rxn06887 (EC 6.3.5.9), encoded by cdc:CD196_3210.
- Adenosyl cobyrinate diamide + 4 H2O + 4 ATP + 4 L-Glutamine <-> Adenosylcobyric acid + 4 ADP + 4 Phosphate + 4 L-Glutamate + 4 H+ in the cytosol. adenosylcobyric acid synthase (glutamine-hydrolysing) (EC 6.3.5.10), encoded by cdf:CD630_34350.
- 1-Aminopropan-2-ol + ATP + Adenosylcobyric acid <-> Adenosyl cobinamide + ADP + Phosphate + H+ in the cytosol. adenosylcobyric acid:(R)-1-aminopropan-2-ol ligase (ADP-forming) (EC 6.3.1.10), encoded by thv:ADU37_CDS17790 or cdc:CD196_3209.
- Co2+ + Hydrogenobyrinate diamide + H2O + ATP <-> Cob(II)yrinate diamide + ADP + Phosphate + 5 H+ in the cytosol. Hydrogenobyrinic-Acid-A,C-Diamide:Cobalt Cobalt-Ligase (Adp-Forming) (EC 6.6.1.2), encoded by ruk:A4V00_03225.
- Precorrin 8 + 3 H+ <-> Hydrogenobyrinate in the cytosol. Precorrin 8X 11,12-methylmutase (EC 5.4.1.2, 5.4.99.61), encoded by cdf:CD630_34300.
- Precorrin 6B + NADP <-> Precorrin 6A + NADPH + H+ in the cytosol. precorrin-6Y:NADP+ oxidoreductase (EC 1.3.1.54), encoded by cdf:CD630_34230.
- Dimethylbenzimidazole + Nicotinate ribonucleotide <-> H+ + Niacin + alpha-Ribazole 5'-phosphate in the cytosol. CobT (EC 2.4.2.21), encoded by cdf:CD630_34390.
- alpha-Ribazole 5'-phosphate + H2O -> alpha-Ribazole + Phosphate in the cytosol. alpha-ribazole 5-phosphate phosphatase (EC 3.1.3.73), encoded by cdf:CD630_34360 or thep:DYI95_010310.

Genes: cdc:CD196_1655, ncn:BZZ01_15460, ruk:A4V00_03225, fpa:FPR_29210, pth:PTH_0951, fpr:FP2_02770, shi:Shel_21220, cdf:CD630_34290, cdf:CD630_34180, cdf:CD630_16790, mhaz:BHR79_08075, cdf:CD630_28650, tep:TepRe1_0133, hcv:FTV88_2344, saci:Sinac_7157, cdf:CD630_34360, thep:DYI95_010310, cdf:CD630_34310, dca:Desca_0473, roc:HF520_03170, hcv:FTV88_0524, grl:LPB144_08830, cyb:CYB_0714, cdf:CD630_34250, cdf:CD630_34300, cdf:CD630_34230, cdc:CD196_3197, fgo:C4N16_00305, cdc:CD196_3200, thv:ADU37_CDS17790, cdc:CD196_3209, kal:KALB_1452, cdf:CD630_34220, cdf:CD630_34260, cdc:CD196_3210, ial:IALB_0540, cdf:CD630_34200, cdf:CD630_34320, cdf:CD630_26920, cdf:CD630_34370, cdf:CD630_34380, cdf:CD630_34350, cdf:CD630_34190, cdf:CD630_19190, cdf:CD630_34390